One subsystem of lane122s000531_bin.1.o (franciscozorrilla/soil_auxo), a genome-scale metabolic model of an organism or community that the file does not name: 184 reactions and 127 genes (part 2 of 2).
The model file names no subsystems; reactions are grouped by the subsystem or pathway that their identifiers have in BiGG, VMH, KEGG or MetaCyc, so a group may be only a fragment of its pathway.

95. D-methionine transport via ABC system (periplasm)
   ATP [cytosol] + H2O [cytosol] + D-Methionine [periplasm] -> ADP [cytosol] + H+ [cytosol] + D-Methionine [cytosol] + Phosphate [cytosol]
   Genes: (k141_160_flag_0_multi_181_9858_len_305387_5 and k141_160_flag_0_multi_181_9858_len_305387_6) or (k141_160_flag_0_multi_181_9858_len_305387_5 and k141_160_flag_0_multi_181_9858_len_305387_7) or (k141_160_flag_0_multi_181_9858_len_305387_5 and k141_160_flag_0_multi_181_9858_len_305387_6 and k141_160_flag_0_multi_181_9858_len_305387_7)

96. L-methionine transport via ABC system (periplasm)
   ATP [cytosol] + H2O [cytosol] + L-Methionine [periplasm] -> ADP [cytosol] + H+ [cytosol] + L-Methionine [cytosol] + Phosphate [cytosol]
   Genes: (k141_160_flag_0_multi_181_9858_len_305387_5 and k141_160_flag_0_multi_181_9858_len_305387_6) or (k141_160_flag_0_multi_181_9858_len_305387_5 and k141_160_flag_0_multi_181_9858_len_305387_7) or (k141_160_flag_0_multi_181_9858_len_305387_5 and k141_160_flag_0_multi_181_9858_len_305387_6 and k141_160_flag_0_multi_181_9858_len_305387_7)

97. Magnesium transport in via proton symport (periplasm)
   H+ [periplasm] + Magnesium [periplasm] -> H+ [cytosol] + Magnesium [cytosol]
   Genes: k141_179_flag_1_multi_180_9957_len_502919_261

98. Methanesulfonate transport via ABC system (periplasm)
   ATP [cytosol] + H2O [cytosol] + Methanesulfonate [periplasm] -> ADP [cytosol] + H+ [cytosol] + Methanesulfonate [cytosol] + Phosphate [cytosol]
   Genes: k141_103_flag_1_multi_176_0000_len_79598_35 or k141_2_flag_1_multi_165_9900_len_397522_235 or k141_31_flag_0_multi_152_9742_len_70760_4 or (k141_2_flag_1_multi_165_9900_len_397522_235 and k141_2_flag_1_multi_165_9900_len_397522_236)

99. Nickel transport out via antiport (periplasm)
   H+ [periplasm] + Potassium [periplasm] + Nickel [cytosol] -> H+ [cytosol] + Potassium [cytosol] + Nickel [periplasm]
   Genes: k141_180_flag_0_multi_176_9869_len_322756_212 or (k141_153_flag_0_multi_176_9833_len_253373_64 and k141_180_flag_0_multi_176_9869_len_322756_212) or (k141_34_flag_0_multi_177_9667_len_127533_48 and k141_67_flag_0_multi_188_1597_len_88946_72) or (k141_153_flag_0_multi_176_9833_len_253373_64 and k141_34_flag_0_multi_177_9667_len_127533_48 and k141_67_flag_0_multi_188_1597_len_88946_72)

100. Nitrate transport in via proton symport (periplasm)
   H+ [periplasm] + Nitrate [periplasm] -> H+ [cytosol] + Nitrate [cytosol]
   Genes: k141_37_flag_0_multi_174_8645_len_15554_11

101. Ornithine transport via ABC system (periplasm), EC 3.6.3.21
   ATP [cytosol] + H2O [cytosol] + Ornithine [periplasm] -> ADP [cytosol] + H+ [cytosol] + Ornithine [cytosol] + Phosphate [cytosol]
   Genes: (k141_106_flag_0_multi_180_9733_len_80949_77 and k141_106_flag_0_multi_180_9733_len_80949_78) or (k141_106_flag_0_multi_180_9733_len_80949_77 and k141_179_flag_1_multi_180_9957_len_502919_1) or (k141_106_flag_0_multi_180_9733_len_80949_77 and k141_106_flag_0_multi_180_9733_len_80949_78 and k141_179_flag_1_multi_180_9957_len_502919_1)

102. Oxalate:Formate antiporter (periplasm)
   Formate [cytosol] + Oxalate [periplasm] <-> Formate [periplasm] + Oxalate [cytosol]
   Genes: k141_180_flag_0_multi_176_9869_len_322756_244

103. Phosphatidate transport via ABC system (n-C12:0, periplasm)
   ATP [cytosol] + H2O [cytosol] + 1,2-didodecanoyl-sn-glycerol 3-phosphate [cytosol] -> ADP [cytosol] + H+ [cytosol] + 1,2-didodecanoyl-sn-glycerol 3-phosphate [periplasm] + Phosphate [cytosol]
   Genes: k141_179_flag_1_multi_180_9957_len_502919_461

104. Phosphatidate transport via ABC system (n-C14:0, periplasm)
   ATP [cytosol] + H2O [cytosol] + 1,2-ditetradecanoyl-sn-glycerol 3-phosphate [cytosol] -> ADP [cytosol] + H+ [cytosol] + 1,2-ditetradecanoyl-sn-glycerol 3-phosphate [periplasm] + Phosphate [cytosol]
   Genes: k141_179_flag_1_multi_180_9957_len_502919_461

105. Phosphatidate transport via ABC system (n-C14:1, periplasm)
   ATP [cytosol] + H2O [cytosol] + 1,2-ditetradec-7-enoyl-sn-glycerol 3-phosphate [cytosol] -> ADP [cytosol] + H+ [cytosol] + 1,2-ditetradec-7-enoyl-sn-glycerol 3-phosphate [periplasm] + Phosphate [cytosol]
   Genes: k141_179_flag_1_multi_180_9957_len_502919_461

106. Phosphatidate transport via ABC system (n-C16:0, periplasm)
   ATP [cytosol] + H2O [cytosol] + 1,2-dihexadecanoyl-sn-glycerol 3-phosphate [cytosol] -> ADP [cytosol] + H+ [cytosol] + 1,2-dihexadecanoyl-sn-glycerol 3-phosphate [periplasm] + Phosphate [cytosol]
   Genes: k141_179_flag_1_multi_180_9957_len_502919_461

107. Phosphatidate transport via ABC system (n-C16:1, periplasm)
   ATP [cytosol] + H2O [cytosol] + 1,2-dihexadec-9-enoyl-sn-glycerol 3-phosphate [cytosol] -> ADP [cytosol] + H+ [cytosol] + 1,2-dihexadec-9-enoyl-sn-glycerol 3-phosphate [periplasm] + Phosphate [cytosol]
   Genes: k141_179_flag_1_multi_180_9957_len_502919_461

108. Phosphatidate transport via ABC system (n-C18:0, periplasm)
   ATP [cytosol] + H2O [cytosol] + 1,2-dioctadecanoyl-sn-glycerol 3-phosphate [cytosol] -> ADP [cytosol] + H+ [cytosol] + 1,2-dioctadecanoyl-sn-glycerol 3-phosphate [periplasm] + Phosphate [cytosol]
   Genes: k141_179_flag_1_multi_180_9957_len_502919_461

109. Phosphatidate transport via ABC system (n-C18:1, periplasm)
   ATP [cytosol] + H2O [cytosol] + 1,2-dioctadec-11-enoyl-sn-glycerol 3-phosphate [cytosol] -> ADP [cytosol] + H+ [cytosol] + 1,2-dioctadec-11-enoyl-sn-glycerol 3-phosphate [periplasm] + Phosphate [cytosol]
   Genes: k141_179_flag_1_multi_180_9957_len_502919_461

110. Phosphatidylethanolamine transport via ABC system (n-C12:0, periplasm)
   ATP [cytosol] + H2O [cytosol] + Phosphatidylethanolamine (didodecanoyl, n-C12:0) [cytosol] -> ADP [cytosol] + H+ [cytosol] + Phosphatidylethanolamine (didodecanoyl, n-C12:0) [periplasm] + Phosphate [cytosol]
   Genes: k141_179_flag_1_multi_180_9957_len_502919_461

111. Phosphatidylethanolamine transport via ABC system (n-C14:0, periplasm)
   ATP [cytosol] + H2O [cytosol] + Phosphatidylethanolamine (ditetradecanoyl, n-C14:0) [cytosol] -> ADP [cytosol] + H+ [cytosol] + Phosphatidylethanolamine (ditetradecanoyl, n-C14:0) [periplasm] + Phosphate [cytosol]
   Genes: k141_179_flag_1_multi_180_9957_len_502919_461

112. Phosphatidylethanolamine transport via ABC system (n-C14:1, periplasm)
   ATP [cytosol] + H2O [cytosol] + Phosphatidylethanolamine (ditetradec-7-enoyl, n-C14:1) [cytosol] -> ADP [cytosol] + H+ [cytosol] + Phosphatidylethanolamine (ditetradec-7-enoyl, n-C14:1) [periplasm] + Phosphate [cytosol]
   Genes: k141_179_flag_1_multi_180_9957_len_502919_461

113. Phosphatidylethanolamine transport via ABC system (n-C16:0, periplasm)
   ATP [cytosol] + H2O [cytosol] + Phosphatidylethanolamine (dihexadecanoyl, n-C16:0) [cytosol] -> ADP [cytosol] + H+ [cytosol] + Phosphatidylethanolamine (dihexadecanoyl, n-C16:0) [periplasm] + Phosphate [cytosol]
   Genes: k141_179_flag_1_multi_180_9957_len_502919_461

114. Phosphatidylethanolamine transport via ABC system (n-C16:1, periplasm)
   ATP [cytosol] + H2O [cytosol] + Phosphatidylethanolamine (dihexadec-9enoyl, n-C16:1) [cytosol] -> ADP [cytosol] + H+ [cytosol] + Phosphatidylethanolamine (dihexadec-9enoyl, n-C16:1) [periplasm] + Phosphate [cytosol]
   Genes: k141_179_flag_1_multi_180_9957_len_502919_461

115. Phosphatidylethanolamine transport via ABC system (n-C18:0, periplasm)
   ATP [cytosol] + H2O [cytosol] + Phosphatidylethanolamine (dioctadecanoyl, n-C18:0) [cytosol] -> ADP [cytosol] + H+ [cytosol] + Phosphatidylethanolamine (dioctadecanoyl, n-C18:0) [periplasm] + Phosphate [cytosol]
   Genes: k141_179_flag_1_multi_180_9957_len_502919_461

116. Phosphatidylethanolamine transport via ABC system (n-C18:1, periplasm)
   ATP [cytosol] + H2O [cytosol] + Phosphatidylethanolamine (dioctadec-11-enoyl, n-C18:1) [cytosol] -> ADP [cytosol] + H+ [cytosol] + Phosphatidylethanolamine (dioctadec-11-enoyl, n-C18:1) [periplasm] + Phosphate [cytosol]
   Genes: k141_179_flag_1_multi_180_9957_len_502919_461

117. Phosphatidylglycerol transport via ABC system (n-C12:0, periplasm)
   ATP [cytosol] + H2O [cytosol] + Phosphatidylglycerol (didodecanoyl, n-C12:0) [cytosol] -> ADP [cytosol] + H+ [cytosol] + Phosphatidylglycerol (didodecanoyl, n-C12:0) [periplasm] + Phosphate [cytosol]
   Genes: k141_179_flag_1_multi_180_9957_len_502919_461

118. Phosphatidylglycerol transport via ABC system (n-C14:0, periplasm)
   ATP [cytosol] + H2O [cytosol] + Phosphatidylglycerol (ditetradecanoyl, n-C14:0) [cytosol] -> ADP [cytosol] + H+ [cytosol] + Phosphatidylglycerol (ditetradecanoyl, n-C14:0) [periplasm] + Phosphate [cytosol]
   Genes: k141_179_flag_1_multi_180_9957_len_502919_461

119. Phosphatidylglycerol transport via ABC system (n-C14:1, periplasm)
   ATP [cytosol] + H2O [cytosol] + Phosphatidylglycerol (ditetradec-7-enoyl, n-C14:1) [cytosol] -> ADP [cytosol] + H+ [cytosol] + Phosphatidylglycerol (ditetradec-7-enoyl, n-C14:1) [periplasm] + Phosphate [cytosol]
   Genes: k141_179_flag_1_multi_180_9957_len_502919_461

120. Phosphatidylglycerol transport via ABC system (n-C16:0, periplasm)
   ATP [cytosol] + H2O [cytosol] + Phosphatidylglycerol (dihexadecanoyl, n-C16:0) [cytosol] -> ADP [cytosol] + H+ [cytosol] + Phosphatidylglycerol (dihexadecanoyl, n-C16:0) [periplasm] + Phosphate [cytosol]
   Genes: k141_179_flag_1_multi_180_9957_len_502919_461

121. Phosphatidylglycerol transport via ABC system (n-C16:1, periplasm)
   ATP [cytosol] + H2O [cytosol] + Phosphatidylglycerol (dihexadec-9-enoyl, n-C16:1) [cytosol] -> ADP [cytosol] + H+ [cytosol] + Phosphatidylglycerol (dihexadec-9-enoyl, n-C16:1) [periplasm] + Phosphate [cytosol]
   Genes: k141_179_flag_1_multi_180_9957_len_502919_461

122. Phosphatidylglycerol transport via ABC system (n-C18:0, periplasm)
   ATP [cytosol] + H2O [cytosol] + Phosphatidylglycerol (dioctadecanoyl, n-C18:0) [cytosol] -> ADP [cytosol] + H+ [cytosol] + Phosphatidylglycerol (dioctadecanoyl, n-C18:0) [periplasm] + Phosphate [cytosol]
   Genes: k141_179_flag_1_multi_180_9957_len_502919_461

123. Phosphatidylglycerol transport via ABC system (n-C18:1, periplasm)
   ATP [cytosol] + H2O [cytosol] + Phosphatidylglycerol (dioctadec-11-enoyl, n-C18:1) [cytosol] -> ADP [cytosol] + H+ [cytosol] + Phosphatidylglycerol (dioctadec-11-enoyl, n-C18:1) [periplasm] + Phosphate [cytosol]
   Genes: k141_179_flag_1_multi_180_9957_len_502919_461

124. Phosphatidylglycerophosphate transport via ABC system (n-C12:0, periplasm)
   ATP [cytosol] + H2O [cytosol] + Phosphatidylglycerophosphate (didodecanoyl, n-C12:0) [cytosol] -> ADP [cytosol] + H+ [cytosol] + Phosphatidylglycerophosphate (didodecanoyl, n-C12:0) [periplasm] + Phosphate [cytosol]
   Genes: k141_179_flag_1_multi_180_9957_len_502919_461

125. Phosphatidylglycerophosphate transport via ABC system (n-C14:0, periplasm)
   ATP [cytosol] + H2O [cytosol] + Phosphatidylglycerophosphate (ditetradecanoyl, n-C14:0) [cytosol] -> ADP [cytosol] + H+ [cytosol] + Phosphatidylglycerophosphate (ditetradecanoyl, n-C14:0) [periplasm] + Phosphate [cytosol]
   Genes: k141_179_flag_1_multi_180_9957_len_502919_461

126. Phosphatidylglycerophosphate transport via ABC system (n-C14:1, periplasm)
   ATP [cytosol] + H2O [cytosol] + Phosphatidylglycerophosphate (ditetradec-7-enoyl, n-C14:1) [cytosol] -> ADP [cytosol] + H+ [cytosol] + Phosphatidylglycerophosphate (ditetradec-7-enoyl, n-C14:1) [periplasm] + Phosphate [cytosol]
   Genes: k141_179_flag_1_multi_180_9957_len_502919_461

127. Phosphatidylglycerophosphate transport via ABC system (n-C16:0, periplasm)
   ATP [cytosol] + H2O [cytosol] + Phosphatidylglycerophosphate (dihexadecanoyl, n-C16:0) [cytosol] -> ADP [cytosol] + H+ [cytosol] + Phosphatidylglycerophosphate (dihexadecanoyl, n-C16:0) [periplasm] + Phosphate [cytosol]
   Genes: k141_179_flag_1_multi_180_9957_len_502919_461

128. Phosphatidylglycerophosphate transport via ABC system (n-C16:1, periplasm)
   ATP [cytosol] + H2O [cytosol] + Phosphatidylglycerophosphate (dihexadec-9-enoyl, n-C16:1) [cytosol] -> ADP [cytosol] + H+ [cytosol] + Phosphatidylglycerophosphate (dihexadec-9-enoyl, n-C16:1) [periplasm] + Phosphate [cytosol]
   Genes: k141_179_flag_1_multi_180_9957_len_502919_461

129. Phosphatidylglycerophosphate transport via ABC system (n-C18:0, periplasm)
   ATP [cytosol] + H2O [cytosol] + Phosphatidylglycerophosphate (dioctadecanoyl, n-C18:0) [cytosol] -> ADP [cytosol] + H+ [cytosol] + Phosphatidylglycerophosphate (dioctadecanoyl, n-C18:0) [periplasm] + Phosphate [cytosol]
   Genes: k141_179_flag_1_multi_180_9957_len_502919_461

130. Phosphatidylglycerophosphate transport via ABC system (n-C18:1, periplasm)
   ATP [cytosol] + H2O [cytosol] + Phosphatidylglycerophosphate (dioctadec-11-enoyl, n-C18:1) [cytosol] -> ADP [cytosol] + H+ [cytosol] + Phosphatidylglycerophosphate (dioctadec-11-enoyl, n-C18:1) [periplasm] + Phosphate [cytosol]
   Genes: k141_179_flag_1_multi_180_9957_len_502919_461

131. Protoheme transport via ABC system (periplasm), EC 3.6.3.41
   ATP [cytosol] + H2O [cytosol] + Protoheme [cytosol] -> ADP [cytosol] + H+ [cytosol] + Protoheme [periplasm] + Phosphate [cytosol]
   Genes: (k141_103_flag_1_multi_176_0000_len_79598_52 and k141_103_flag_1_multi_176_0000_len_79598_53 and k141_103_flag_1_multi_176_0000_len_79598_54) or (k141_103_flag_1_multi_176_0000_len_79598_52 and k141_103_flag_1_multi_176_0000_len_79598_54 and k141_75_flag_0_multi_176_7715_len_240425_36)

132. Inorganic diphosphatase (one proton translocation) (periplasm), EC 3.6.1.1
   H2O [cytosol] + Diphosphate [cytosol] -> H+ [periplasm] + 2 Phosphate [cytosol]
   Genes: k141_153_flag_0_multi_176_9833_len_253373_109

133. Na+/Propionate symporter (periplasm)
   Sodium [periplasm] + Propionate (n-C3:0) [periplasm] -> Sodium [cytosol] + Propionate (n-C3:0) [cytosol]

134. Propanol transport in via proton symport (periplasm)
   H+ [periplasm] + 1-Propanol [periplasm] -> H+ [cytosol] + 1-Propanol [cytosol]

135. L-Prolinylglycine (Pro-Gly) transport via ABC system (periplasm)
   ATP [cytosol] + H2O [cytosol] + L-Prolinylglycine [periplasm] -> ADP [cytosol] + H+ [cytosol] + Phosphate [cytosol] + L-Prolinylglycine [cytosol]
   Genes: k141_148_flag_1_multi_175_0000_len_121949_1 and k141_148_flag_1_multi_175_0000_len_121949_2 and k141_148_flag_1_multi_175_0000_len_121949_3 and k141_148_flag_1_multi_175_0000_len_121949_4 and k141_72_flag_0_multi_179_4632_len_84175_71

136. L-proline transport via ABC system (periplasm)
   ATP [cytosol] + H2O [cytosol] + L-Proline [periplasm] -> ADP [cytosol] + H+ [cytosol] + Phosphate [cytosol] + L-Proline [cytosol]
   Genes: (k141_160_flag_0_multi_181_9858_len_305387_217 and k141_160_flag_0_multi_181_9858_len_305387_218) or (k141_160_flag_0_multi_181_9858_len_305387_218 and k141_2_flag_1_multi_165_9900_len_397522_328)

137. L-proline reversible transport via proton symport (periplasm)
   H+ [periplasm] + L-Proline [periplasm] -> H+ [cytosol] + L-Proline [cytosol]
   Genes: k141_26_flag_0_multi_179_9835_len_128054_3

138. Putrescine transport via ABC system (periplasm), EC 3.6.3.31
   ATP [cytosol] + H2O [cytosol] + Putrescine [periplasm] -> ADP [cytosol] + H+ [cytosol] + Phosphate [cytosol] + Putrescine [cytosol]
   Genes: k141_34_flag_0_multi_177_9667_len_127533_87 or (k141_180_flag_0_multi_176_9869_len_322756_58 and k141_180_flag_0_multi_176_9869_len_322756_59) or (k141_180_flag_0_multi_176_9869_len_322756_119 and k141_180_flag_0_multi_176_9869_len_322756_95 and k141_34_flag_0_multi_177_9667_len_127533_100) or (k141_180_flag_0_multi_176_9869_len_322756_56 and k141_180_flag_0_multi_176_9869_len_322756_58 and k141_180_flag_0_multi_176_9869_len_322756_59) or (k141_180_flag_0_multi_176_9869_len_322756_95 and k141_180_flag_0_multi_176_9869_len_322756_96 and k141_34_flag_0_multi_177_9667_len_127533_100) or (k141_180_flag_0_multi_176_9869_len_322756_56 and k141_180_flag_0_multi_176_9869_len_322756_57 and k141_180_flag_0_multi_176_9869_len_322756_58 and k141_180_flag_0_multi_176_9869_len_322756_59) or (k141_180_flag_0_multi_176_9869_len_322756_94 and k141_180_flag_0_multi_176_9869_len_322756_95 and k141_34_flag_0_multi_177_9667_len_127533_100 and k141_34_flag_0_multi_177_9667_len_127533_99) or (k141_72_flag_0_multi_179_4632_len_84175_52 and k141_72_flag_0_multi_179_4632_len_84175_53 and k141_72_flag_0_multi_179_4632_len_84175_54 and k141_72_flag_0_multi_179_4632_len_84175_55)

139. Pyridoxal import
   Pyridoxal [periplasm] -> Pyridoxal [cytosol]

140. Pyruvate transport via sodium symport
   Sodium [periplasm] + Pyruvate [periplasm] -> Sodium [cytosol] + Pyruvate [cytosol]

141. R 3 Hydroxy acid transport diffusion C50   periplasm
   3 Hydroxypentanoic acid [periplasm] <-> 3 Hydroxypentanoic acid [cytosol]

142. D-ribose transport via ABC system (periplasm), EC 3.6.3.17
   ATP [cytosol] + H2O [cytosol] + D-Ribose [periplasm] -> ADP [cytosol] + H+ [cytosol] + Phosphate [cytosol] + D-Ribose [cytosol]
   Genes: k141_71_flag_0_multi_147_8084_len_45677_5 or (k141_26_flag_0_multi_179_9835_len_128054_59 and k141_74_flag_0_multi_148_9503_len_7140_4) or (k141_31_flag_0_multi_152_9742_len_70760_46 and k141_31_flag_0_multi_152_9742_len_70760_47) or (k141_106_flag_0_multi_180_9733_len_80949_42 and k141_26_flag_0_multi_179_9835_len_128054_59 and k141_74_flag_0_multi_148_9503_len_7140_2) or (k141_31_flag_0_multi_152_9742_len_70760_45 and k141_31_flag_0_multi_152_9742_len_70760_46 and k141_31_flag_0_multi_152_9742_len_70760_48) or (k141_31_flag_0_multi_152_9742_len_70760_46 and k141_31_flag_0_multi_152_9742_len_70760_47 and k141_31_flag_0_multi_152_9742_len_70760_48) or (k141_31_flag_0_multi_152_9742_len_70760_45 and k141_31_flag_0_multi_152_9742_len_70760_46 and k141_31_flag_0_multi_152_9742_len_70760_47 and k141_31_flag_0_multi_152_9742_len_70760_48)

143. Salmochelin S4 transport via ABC system periplasm
   ATP [cytosol] + H2O [cytosol] + Salmochelin-S4 [cytosol] -> ADP [cytosol] + H+ [cytosol] + Phosphate [cytosol] + Salmochelin-S4 [periplasm]
   Genes: k141_67_flag_0_multi_188_1597_len_88946_63

144. D-sorbitol transport via PEP:Pyr PTS (periplasm)
   Phosphoenolpyruvate [cytosol] + D-Sorbitol [periplasm] -> Pyruvate [cytosol] + D-Sorbitol 6-phosphate [cytosol]
   Genes: k141_41_flag_0_multi_178_3207_len_47828_38

145. Shikimate transport in via proton symport (periplasm)
   H+ [periplasm] + Shikimate [periplasm] -> H+ [cytosol] + Shikimate [cytosol]
   Genes: k141_26_flag_0_multi_179_9835_len_128054_3

146. Sulfite transport via ABC system (periplasm)
   ATP [cytosol] + H2O [cytosol] + Sulfite [periplasm] -> ADP [cytosol] + H+ [cytosol] + Phosphate [cytosol] + Sulfite [cytosol]
   Genes: k141_107_flag_0_multi_168_0000_len_2460_1 and k141_107_flag_0_multi_168_0000_len_2460_2 and k141_107_flag_0_multi_168_0000_len_2460_3

147. Sucrose transport via PEP:Pyr  (periplasm)
   Phosphoenolpyruvate [cytosol] + Sucrose [periplasm] -> Pyruvate [cytosol] + Sucrose 6-phosphate [cytosol]
   Genes: k141_41_flag_0_multi_178_3207_len_47828_38

148. Sulfoacetate transport via ABC system (periplasm)
   ATP [cytosol] + H2O [cytosol] + Sulfoacetate [periplasm] -> ADP [cytosol] + H+ [cytosol] + Phosphate [cytosol] + Sulfoacetate [cytosol]
   Genes: k141_103_flag_1_multi_176_0000_len_79598_35 or k141_2_flag_1_multi_165_9900_len_397522_235 or k141_31_flag_0_multi_152_9742_len_70760_4 or (k141_2_flag_1_multi_165_9900_len_397522_235 and k141_2_flag_1_multi_165_9900_len_397522_236)

149. Taurine transport via ABC system (periplasm), EC 3.6.3.36
   ATP [cytosol] + H2O [cytosol] + Taurine [periplasm] -> ADP [cytosol] + H+ [cytosol] + Phosphate [cytosol] + Taurine [cytosol]
   Genes: k141_31_flag_0_multi_152_9742_len_70760_4 or k141_34_flag_0_multi_177_9667_len_127533_42 or (k141_31_flag_0_multi_152_9742_len_70760_5 and k141_34_flag_0_multi_177_9667_len_127533_42) or (k141_31_flag_0_multi_152_9742_len_70760_3 and k141_31_flag_0_multi_152_9742_len_70760_5 and k141_34_flag_0_multi_177_9667_len_127533_42)

150. Thiocyanate transport via diffusion  periplasm to periplasm
   Thiocyanate [periplasm] <-> Thiocyanate [cytosol]
   Genes: none (spontaneous)

151. Thiamine transport via ABC system (periplasm)
   ATP [cytosol] + H2O [cytosol] + Thiamin [periplasm] -> ADP [cytosol] + H+ [cytosol] + Phosphate [cytosol] + Thiamin [cytosol]
   Genes: k141_103_flag_1_multi_176_0000_len_79598_25 and k141_103_flag_1_multi_176_0000_len_79598_26 and k141_103_flag_1_multi_176_0000_len_79598_27

152. Trehalose transport via PEP:Pyr PTS (periplasm), EC 2.7.1.69
   Phosphoenolpyruvate [cytosol] + Trehalose [periplasm] -> Pyruvate [cytosol] + Alpha,alpha'-Trehalose 6-phosphate [cytosol]
   Genes: k141_41_flag_0_multi_178_3207_len_47828_38

153. L-tryptophan reversible transport via proton symport (periplasm)
   H+ [periplasm] + L-Tryptophan [periplasm] -> H+ [cytosol] + L-Tryptophan [cytosol]
   Genes: k141_160_flag_0_multi_181_9858_len_305387_261

154. L-tyrosine reversible transport via proton symport (periplasm)
   H+ [periplasm] + L-Tyrosine [periplasm] -> H+ [cytosol] + L-Tyrosine [cytosol]
   Genes: k141_160_flag_0_multi_181_9858_len_305387_261

155. L-valine transport via ABC system (periplasm)
   ATP [cytosol] + H2O [cytosol] + L-Valine [periplasm] -> ADP [cytosol] + H+ [cytosol] + Phosphate [cytosol] + L-Valine [cytosol]
   Genes: (k141_160_flag_0_multi_181_9858_len_305387_228 and k141_160_flag_0_multi_181_9858_len_305387_230) or (k141_103_flag_1_multi_176_0000_len_79598_35 and k141_34_flag_0_multi_177_9667_len_127533_68 and k141_34_flag_0_multi_177_9667_len_127533_69 and k141_75_flag_0_multi_176_7715_len_240425_195) or (k141_103_flag_1_multi_176_0000_len_79598_35 and k141_34_flag_0_multi_177_9667_len_127533_68 and k141_34_flag_0_multi_177_9667_len_127533_70 and k141_75_flag_0_multi_176_7715_len_240425_195) or (k141_34_flag_0_multi_177_9667_len_127533_67 and k141_34_flag_0_multi_177_9667_len_127533_68 and k141_34_flag_0_multi_177_9667_len_127533_69 and k141_34_flag_0_multi_177_9667_len_127533_70 and k141_75_flag_0_multi_176_7715_len_240425_195)

156. L-valine reversible transport via proton symport (periplasm)
   H+ [periplasm] + L-Valine [periplasm] -> H+ [cytosol] + L-Valine [cytosol]
   Genes: k141_180_flag_0_multi_176_9869_len_322756_188

157. Xanthine transport in via proton symport (periplasm)
   H+ [periplasm] + Xanthine [periplasm] -> H+ [cytosol] + Xanthine [cytosol]
   Genes: k141_74_flag_0_multi_148_9503_len_7140_7

158. D-xylose transport via ABC system (periplasm)
   ATP [cytosol] + H2O [cytosol] + D-Xylose [periplasm] -> ADP [cytosol] + H+ [cytosol] + Phosphate [cytosol] + D-Xylose [cytosol]
   Genes: k141_74_flag_0_multi_148_9503_len_7140_4

159. Zinc transport out via antiport (periplasm)
   H+ [periplasm] + Potassium [periplasm] + Zinc [cytosol] -> H+ [cytosol] + Potassium [cytosol] + Zinc [periplasm]
   Genes: k141_180_flag_0_multi_176_9869_len_322756_212 or (k141_153_flag_0_multi_176_9833_len_253373_64 and k141_180_flag_0_multi_176_9869_len_322756_212) or (k141_34_flag_0_multi_177_9667_len_127533_48 and k141_67_flag_0_multi_188_1597_len_88946_72) or (k141_153_flag_0_multi_176_9833_len_253373_64 and k141_34_flag_0_multi_177_9667_len_127533_48 and k141_67_flag_0_multi_188_1597_len_88946_72)

160. L-arabinose transport via ABC system (periplasm), EC 3.6.3.17
   L-Arabinose [periplasm] + ATP [cytosol] + H2O [cytosol] -> ADP [cytosol] + L-Arabinose [cytosol] + H+ [cytosol] + Phosphate [cytosol]
   Genes: k141_106_flag_0_multi_180_9733_len_80949_40 and k141_26_flag_0_multi_179_9835_len_128054_58

161. L-arabinose transport via proton antiport (periplasm)
   L-Arabinose [cytosol] + H+ [periplasm] -> L-Arabinose [periplasm] + H+ [cytosol]
   Genes: k141_75_flag_0_multi_176_7715_len_240425_116

162. Arsenate reversible transport via symport (periplasm)
   Arsenate [periplasm] + H+ [periplasm] -> Arsenate [cytosol] + H+ [cytosol]
   Genes: k141_179_flag_1_multi_180_9957_len_502919_446

163. Arsenate transporter via sodium antiport (periplasm)
   Arsenate [cytosol] + Sodium [periplasm] -> Arsenate [periplasm] + Sodium [cytosol]
   Genes: k141_151_flag_0_multi_166_9872_len_311393_196

164. D-carnitine transport via ABC system (periplasm)
   ATP [cytosol] + D-Carnitine [periplasm] + H2O [cytosol] -> ADP [cytosol] + D-Carnitine [cytosol] + H+ [cytosol] + Phosphate [cytosol]
   Genes: (k141_160_flag_0_multi_181_9858_len_305387_217 and k141_160_flag_0_multi_181_9858_len_305387_218) or (k141_160_flag_0_multi_181_9858_len_305387_218 and k141_2_flag_1_multi_165_9900_len_397522_328)

165. L-carnitine/D-carnitine antiporter (periplasm)
   D-Carnitine [cytosol] + L-Carnitine [periplasm] -> D-Carnitine [periplasm] + L-Carnitine [cytosol]

166. D-carnitine outward transport (H+ antiport)
   D-Carnitine [periplasm] + H+ [periplasm] -> D-Carnitine [cytosol] + H+ [cytosol]
   Genes: k141_26_flag_0_multi_179_9835_len_128054_3

167. D-arabinose transport via proton symport (periplasm)
   D Arabinose [periplasm] + H+ [periplasm] -> D Arabinose [cytosol] + H+ [cytosol]

168. D-arabinose transport via proton antiport (periplasm)
   D Arabinose [cytosol] + H+ [periplasm] -> D Arabinose [periplasm] + H+ [cytosol]
   Genes: k141_75_flag_0_multi_176_7715_len_240425_116

169. Iron (II) transport via ABC system (GTP) (periplasm)
   Fe2+ [periplasm] + GTP [cytosol] + H2O [cytosol] -> Fe2+ [cytosol] + GDP [cytosol] + H+ [cytosol] + Phosphate [cytosol]
   Genes: k141_121_flag_0_multi_182_9847_len_142761_106

170. Iron(II) transport out via antiport (periplasm)
   Fe2+ [cytosol] + H+ [periplasm] + Potassium [periplasm] -> Fe2+ [periplasm] + H+ [cytosol] + Potassium [cytosol]
   Genes: k141_180_flag_0_multi_176_9869_len_322756_212 or (k141_153_flag_0_multi_176_9833_len_253373_64 and k141_180_flag_0_multi_176_9869_len_322756_212) or (k141_34_flag_0_multi_177_9667_len_127533_48 and k141_67_flag_0_multi_188_1597_len_88946_72) or (k141_153_flag_0_multi_176_9833_len_253373_64 and k141_34_flag_0_multi_177_9667_len_127533_48 and k141_67_flag_0_multi_188_1597_len_88946_72)

171. Glycine transport in via sodium symport (periplasm)
   Glycine [periplasm] + Sodium [periplasm] -> Glycine [cytosol] + Sodium [cytosol]
   Genes: k141_2_flag_1_multi_165_9900_len_397522_289

172. Glycine transport via facillitated diffusion
   Glycine [cytosol] <-> Glycine [periplasm]

173. Glutathione export via ABC system (cytoplasm to periplasm)
   ATP [cytosol] + Reduced glutathione [cytosol] + H2O [cytosol] -> ADP [cytosol] + Reduced glutathione [periplasm] + H+ [cytosol] + Phosphate [cytosol]

174. Reduced glutathione via ABC system (periplasm)
   ATP [cytosol] + Reduced glutathione [periplasm] + H2O [cytosol] -> ADP [cytosol] + Reduced glutathione [cytosol] + H+ [cytosol] + Phosphate [cytosol]
   Genes: k141_133_flag_0_multi_151_9036_len_18939_17 and k141_133_flag_0_multi_151_9036_len_18939_18 and k141_179_flag_1_multi_180_9957_len_502919_468 and k141_180_flag_0_multi_176_9869_len_322756_71

175. L-lysine transport via ABC system (periplasm), EC 3.6.3.21
   ATP [cytosol] + H2O [cytosol] + L-Lysine [periplasm] -> ADP [cytosol] + H+ [cytosol] + L-Lysine [cytosol] + Phosphate [cytosol]
   Genes: (k141_106_flag_0_multi_180_9733_len_80949_77 and k141_106_flag_0_multi_180_9733_len_80949_78) or (k141_106_flag_0_multi_180_9733_len_80949_77 and k141_179_flag_1_multi_180_9957_len_502919_1) or (k141_106_flag_0_multi_180_9733_len_80949_77 and k141_106_flag_0_multi_180_9733_len_80949_78 and k141_179_flag_1_multi_180_9957_len_502919_1)

176. L-lysine transport out via proton antiport (cytoplasm to periplasm)
   H+ [periplasm] + L-Lysine [cytosol] -> H+ [cytosol] + L-Lysine [periplasm]
   Genes: k141_103_flag_1_multi_176_0000_len_79598_34

177. Melibiose transport in via symport (periplasm)
   H+ [periplasm] + Melibiose [periplasm] -> H+ [cytosol] + Melibiose [cytosol]

178. Melibiose transport in via antiport (periplasm)
   H+ [periplasm] + Melibiose [cytosol] -> H+ [cytosol] + Melibiose [periplasm]
   Genes: k141_75_flag_0_multi_176_7715_len_240425_116

179. L-phenylalanine reversible transport via proton symport (periplasm)
   H+ [periplasm] + L-Phenylalanine [periplasm] -> H+ [cytosol] + L-Phenylalanine [cytosol]
   Genes: k141_160_flag_0_multi_181_9858_len_305387_261

180. L-phenylalanine transport out (periplasm)
   L-Phenylalanine [cytosol] -> L-Phenylalanine [periplasm]

181. Spermidine transport via ABC system (periplasm), EC 3.6.3.31
   ATP [cytosol] + H2O [cytosol] + Spermidine [periplasm] -> ADP [cytosol] + H+ [cytosol] + Phosphate [cytosol] + Spermidine [cytosol]
   Genes: (k141_180_flag_0_multi_176_9869_len_322756_58 and k141_180_flag_0_multi_176_9869_len_322756_59) or (k141_180_flag_0_multi_176_9869_len_322756_119 and k141_180_flag_0_multi_176_9869_len_322756_95 and k141_34_flag_0_multi_177_9667_len_127533_100) or (k141_180_flag_0_multi_176_9869_len_322756_56 and k141_180_flag_0_multi_176_9869_len_322756_58 and k141_180_flag_0_multi_176_9869_len_322756_59) or (k141_180_flag_0_multi_176_9869_len_322756_95 and k141_180_flag_0_multi_176_9869_len_322756_96 and k141_34_flag_0_multi_177_9667_len_127533_100) or (k141_180_flag_0_multi_176_9869_len_322756_56 and k141_180_flag_0_multi_176_9869_len_322756_57 and k141_180_flag_0_multi_176_9869_len_322756_58 and k141_180_flag_0_multi_176_9869_len_322756_59) or (k141_180_flag_0_multi_176_9869_len_322756_94 and k141_180_flag_0_multi_176_9869_len_322756_95 and k141_34_flag_0_multi_177_9667_len_127533_100 and k141_34_flag_0_multi_177_9667_len_127533_99)

182. Spermidine transport out via proton antiport (periplasm)
   H+ [periplasm] + Spermidine [cytosol] -> H+ [cytosol] + Spermidine [periplasm]
   Genes: k141_126_flag_1_multi_152_9297_len_26085_23 and k141_126_flag_1_multi_152_9297_len_26085_24

183. L-threonine transport via ABC system (periplasm)
   ATP [cytosol] + H2O [cytosol] + L-Threonine [periplasm] -> ADP [cytosol] + H+ [cytosol] + Phosphate [cytosol] + L-Threonine [cytosol]
   Genes: (k141_103_flag_1_multi_176_0000_len_79598_35 and k141_34_flag_0_multi_177_9667_len_127533_68 and k141_34_flag_0_multi_177_9667_len_127533_69 and k141_75_flag_0_multi_176_7715_len_240425_195) or (k141_103_flag_1_multi_176_0000_len_79598_35 and k141_34_flag_0_multi_177_9667_len_127533_68 and k141_34_flag_0_multi_177_9667_len_127533_70 and k141_75_flag_0_multi_176_7715_len_240425_195) or (k141_34_flag_0_multi_177_9667_len_127533_67 and k141_34_flag_0_multi_177_9667_len_127533_68 and k141_34_flag_0_multi_177_9667_len_127533_69 and k141_34_flag_0_multi_177_9667_len_127533_70 and k141_75_flag_0_multi_176_7715_len_240425_195)

184. L-threonine efflux transport via proton antiport (periplasm)
   H+ [periplasm] + L-Threonine [cytosol] -> H+ [cytosol] + L-Threonine [periplasm]
   Genes: k141_113_flag_0_multi_182_9072_len_47225_31 or k141_121_flag_0_multi_182_9847_len_142761_60

Subsystem: Transport, Inner Membrane